Pathway: Biosynthesis of nucleotide sugars - Tessaracoccus lacteus
KEGG pathway tls01250
Organism: Tessaracoccus lacteus (Prokaryotes > Bacteria > Actinomycetota > Tessaracoccus)
Projected from a reference pathway through KEGG orthologs, so not all of it need apply to this organism.
Only part of this genome's gene assignments is listed here.
Class: Pathway map

UDP-GlcNAc biosynthesis, prokaryotes, Fru-6P => UDP-GlcNAc (module M00909, complete in this genome)
Step 1: D-Fructose 6-phosphate => D-Glucosamine 6-phosphate. L-Glutamine + D-Fructose 6-phosphate <=> L-Glutamate + D-Glucosamine 6-phosphate (R00768, EC 2.6.1.16). Catalysed by glutamine---fructose-6-phosphate transaminase (isomerizing): glmS (QH948_10485).
Step 2: D-Glucosamine 6-phosphate => alpha-D-Glucosamine 1-phosphate. alpha-D-Glucosamine 1-phosphate <=> D-Glucosamine 6-phosphate (R02060, EC 5.4.2.10). Catalysed by phosphoglucosamine mutase: glmM (QH948_04055).
Step 3: alpha-D-Glucosamine 1-phosphate => N-Acetyl-alpha-D-glucosamine 1-phosphate. Acetyl-CoA + alpha-D-Glucosamine 1-phosphate <=> CoA + N-Acetyl-alpha-D-glucosamine 1-phosphate (R05332, EC 2.3.1.157). Catalysed by bifunctional UDP-N-acetylglucosamine pyrophosphorylase / glucosamine-1-phosphate N-acetyltransferase: glmU (QH948_11200).
Step 4: N-Acetyl-alpha-D-glucosamine 1-phosphate => UDP-N-acetyl-alpha-D-glucosamine. UTP + N-Acetyl-alpha-D-glucosamine 1-phosphate <=> Diphosphate + UDP-N-acetyl-alpha-D-glucosamine (R00416, EC 2.7.7.23). Catalysed by bifunctional UDP-N-acetylglucosamine pyrophosphorylase / glucosamine-1-phosphate N-acetyltransferase: glmU.

dTDP-L-Rha biosynthesis, Glc-1P => dTDP-L-Rha (module M00793, complete in this genome)
Step 1: D-Glucose 1-phosphate => dTDP-glucose. dTTP + D-Glucose 1-phosphate <=> Diphosphate + dTDP-glucose (R02328, EC 2.7.7.24). Catalysed by glucose-1-phosphate thymidylyltransferase: QH948_00555.
Step 2: dTDP-glucose => dTDP-4-oxo-6-deoxy-D-glucose. dTDP-glucose <=> dTDP-4-oxo-6-deoxy-D-glucose + H2O (R06513, EC 4.2.1.46). Catalysed by dTDP-glucose 4,6-dehydratase: rfbB (QH948_12880).
Step 3: dTDP-4-oxo-6-deoxy-D-glucose => dTDP-4-dehydro-beta-L-rhamnose. Reaction R06514.
Step 4: dTDP-4-dehydro-beta-L-rhamnose => dTDP-L-rhamnose. Reaction R02777.

Further reactions
D-Fructose 6-phosphate <=> D-Mannose 6-phosphate. D-Mannose 6-phosphate <=> D-Fructose 6-phosphate (R00772, EC 5.3.1.8). Catalysed by mannose-6-phosphate isomerase: manA (QH948_11720), manA (QH948_12930), manA (QH948_13340).
GDP-mannose => GDP-4-dehydro-6-deoxy-D-mannose. GDP-mannose <=> GDP-4-dehydro-6-deoxy-D-mannose + H2O (R00888, EC 4.2.1.47). Catalysed by GDPmannose 4,6-dehydratase: gmd (QH948_11355).
alpha-D-Glucose 6-phosphate => D-Glucose 1-phosphate. D-Glucose 1-phosphate <=> alpha-D-Glucose 6-phosphate (R00959, EC 5.4.2.2). Catalysed by phosphoglucomutase: pgm (QH948_07720).
D-Glucose 1-phosphate => ADP-glucose. ATP + D-Glucose 1-phosphate <=> Diphosphate + ADP-glucose (R00948, EC 2.7.7.27). Catalysed by glucose-1-phosphate adenylyltransferase: glgC (QH948_10580).
alpha-D-Glucose 6-phosphate <=> D-Fructose 6-phosphate (R13199, EC 5.3.1.9). Catalysed by glucose-6-phosphate isomerase: pgi (QH948_01795).
D-Fructose => D-Fructose 6-phosphate. ATP + D-Fructose <=> ADP + D-Fructose 6-phosphate (R00760, EC 2.7.1.4). Catalysed by fructokinase: QH948_05565.

Modules complete in this genome
UDP-Glc biosynthesis, Glc => UDP-Glc (M00549)
dTDP-L-Rha biosynthesis, Glc-1P => dTDP-L-Rha (M00793)
UDP-GlcNAc biosynthesis, prokaryotes, Fru-6P => UDP-GlcNAc (M00909)
UDP-MurNAc biosynthesis, Fru-6P => UDP-MurNAc (M00995)
GDP-Man biosynthesis, Fru-6P => GDP-Man (M01000)
